# Microbial metabolism in diverse environments - Pseudomonas syringae pv. syringae B728a (part 1 of 2)
KEGG pathway psb01120
Organism: Pseudomonas syringae pv. syringae B728a (Prokaryotes > Bacteria > other Gammaproteobacteria > Pseudomonas)
The steps and any description are KEGG's general ones. This genome's genes are matched to them by orthology.
Class: Pathway map

## Pentose phosphate pathway (Pentose phosphate cycle) (module M00004, complete in this genome)
Step 1: beta-D-Glucose 6-phosphate <=> D-Glucono-1,5-lactone 6-phosphate. beta-D-Glucose 6-phosphate + NADP+ <=> D-Glucono-1,5-lactone 6-phosphate + NADPH + H+ (R02736, EC 1.1.1.363, 1.1.1.49). Catalysed by glucose-6-phosphate 1-dehydrogenase: Psyr_1120, Psyr_2988. Alternatively: beta-D-Glucose 6-phosphate + NAD+ <=> D-Glucono-1,5-lactone 6-phosphate + NADH + H+ (R10907, EC 1.1.1.363). Catalysed by glucose-6-phosphate 1-dehydrogenase: Psyr_1120, Psyr_2988.
Step 2: D-Glucono-1,5-lactone 6-phosphate <=> 6-Phospho-D-gluconate. D-Glucono-1,5-lactone 6-phosphate + H2O <=> 6-Phospho-D-gluconate (R02035, EC 3.1.1.31). Catalysed by 6-phosphogluconolactonase: Psyr_1121; 6-phosphogluconolactonase: Psyr_1712, Psyr_2494.
Step 3: 6-Phospho-D-gluconate <=> D-Ribulose 5-phosphate. 6-Phospho-D-gluconate + NADP+ <=> D-Ribulose 5-phosphate + CO2 + NADPH + H+ (R01528, EC 1.1.1.44). Catalysed by 6-phosphogluconate dehydrogenase: Psyr_2989. Alternatively: 6-Phospho-D-gluconate + NAD+ <=> D-Ribulose 5-phosphate + CO2 + NADH + H+ (R10221, EC 1.1.1.343). Catalysed by 6-phosphogluconate dehydrogenase: Psyr_2989.
Step 4: D-Ribulose 5-phosphate <=> D-Xylulose 5-phosphate (R01529, EC 5.1.3.1). Catalysed by ribulose-phosphate 3-epimerase: Psyr_4611.
Step 5: From the product of step 3: D-Ribulose 5-phosphate <=> D-Ribose 5-phosphate. D-Ribose 5-phosphate <=> D-Ribulose 5-phosphate (R01056, EC 5.3.1.6). Catalysed by ribose 5-phosphate isomerase A: Psyr_4847; ribose 5-phosphate isomerase B: Psyr_2572.
Step 6: D-Ribose 5-phosphate + D-Xylulose 5-phosphate <=> Sedoheptulose 7-phosphate + D-Glyceraldehyde 3-phosphate. Sedoheptulose 7-phosphate + D-Glyceraldehyde 3-phosphate <=> D-Ribose 5-phosphate + D-Xylulose 5-phosphate (R01641, EC 2.2.1.1). Catalysed by transketolase: Psyr_4792.
Step 7: Sedoheptulose 7-phosphate + D-Glyceraldehyde 3-phosphate <=> D-Erythrose 4-phosphate + D-Fructose 6-phosphate (R08575, EC 2.2.1.2). Catalysed by transaldolase: Psyr_1914.
Step 8: D-Erythrose 4-phosphate + D-Xylulose 5-phosphate <=> D-Fructose 6-phosphate + D-Glyceraldehyde 3-phosphate. D-Fructose 6-phosphate + D-Glyceraldehyde 3-phosphate <=> D-Erythrose 4-phosphate + D-Xylulose 5-phosphate (R01067, EC 2.2.1.1). Catalysed by transketolase: Psyr_4792.
Step 9: D-Fructose 6-phosphate <=> alpha-D-Glucose 6-phosphate. alpha-D-Glucose 6-phosphate <=> D-Fructose 6-phosphate (R13199, EC 5.3.1.9). Catalysed by glucose-6-phosphate isomerase: Psyr_0826.
Step 10: alpha-D-Glucose 6-phosphate <=> beta-D-Glucose 6-phosphate (R02739, EC 5.1.3.15, 5.3.1.9). Catalysed by glucose-6-phosphate 1-epimerase: Psyr_5044; glucose-6-phosphate isomerase: Psyr_0826.

## Lysine degradation, bacteria, L-lysine => glutarate => succinate/acetyl-CoA (module M00957, complete in this genome)
Step 1: L-Lysine <=> 5-Aminopentanamide. L-Lysine + Oxygen <=> 5-Aminopentanamide + CO2 + H2O (R00449, EC 1.13.12.2). Catalysed by lysine 2-monooxygenase: Psyr_4667.
Step 2: 5-Aminopentanamide <=> 5-Aminopentanoate. 5-Aminopentanamide + H2O <=> 5-Aminopentanoate + Ammonia (R02273, EC 3.5.1.30). Catalysed by 5-aminopentanamidase: Psyr_4668.
Step 3: 5-Aminopentanoate <=> 5-Oxopentanoate. 5-Aminopentanoate + 2-Oxoglutarate <=> 5-Oxopentanoate + L-Glutamate (R02274, EC 2.6.1.48). Catalysed by 4-aminobutyrate aminotransferase / (S)-3-amino-2-methylpropionate transaminase / 5-aminovalerate transaminase: Psyr_0146; 5-aminovalerate/4-aminobutyrate aminotransferase: Psyr_0090.
Step 4: 5-Oxopentanoate <=> Glutarate. 5-Oxopentanoate + NAD+ + H2O <=> Glutarate + NADH + H+ (R02401, EC 1.2.1.20). Catalysed by succinate-semialdehyde dehydrogenase / glutarate-semialdehyde dehydrogenase: gabD (Psyr_0091), Psyr_0149, Psyr_2413.
Step 5: Glutarate + 2-Oxoglutarate <=> (S)-2-Hydroxyglutarate + Succinate. Reaction R12216. No gene is listed for this step.
Step 6: (S)-2-Hydroxyglutarate <=> 2-Oxoglutarate. Reaction R12217. No gene is listed for this step.
Step 7: From the product of step 4: Glutarate <=> Glutaryl-CoA. Glutarate + Succinyl-CoA <=> Glutaryl-CoA + Succinate (R13035, EC 2.8.3.-). Catalysed by glutaryl-CoA transferase: Psyr_5013.
Step 8: Glutaryl-CoA <=> Crotonoyl-CoA. Glutaryl-CoA + Electron-transferring flavoprotein <=> Crotonoyl-CoA + Reduced electron-transferring flavoprotein + CO2 (R02488, EC 1.3.8.6). Catalysed by glutaryl-CoA dehydrogenase: Psyr_5014.
Step 9: Crotonoyl-CoA <=> (S)-3-Hydroxybutanoyl-CoA. (S)-3-Hydroxybutanoyl-CoA <=> Crotonoyl-CoA + H2O (R03026, EC 4.2.1.17). Catalysed by enoyl-CoA hydratase: Psyr_3030; 3-hydroxyacyl-CoA dehydrogenase / enoyl-CoA hydratase / 3-hydroxybutyryl-CoA epimerase / enoyl-CoA isomerase: Psyr_3290.
Step 10: (S)-3-Hydroxybutanoyl-CoA <=> Acetoacetyl-CoA. (S)-3-Hydroxybutanoyl-CoA + NAD+ <=> Acetoacetyl-CoA + NADH + H+ (R01975, EC 1.1.1.35). Catalysed by 3-hydroxyacyl-CoA dehydrogenase / enoyl-CoA hydratase / 3-hydroxybutyryl-CoA epimerase / enoyl-CoA isomerase: Psyr_3290.
Step 11: Acetoacetyl-CoA <=> Acetyl-CoA. 2 Acetyl-CoA <=> CoA + Acetoacetyl-CoA (R00238, EC 2.3.1.16, 2.3.1.9). Catalysed by acetyl-CoA C-acetyltransferase: Psyr_0645, Psyr_0824, Psyr_2725, Psyr_3031; acetyl-CoA acyltransferase: Psyr_3289.

## Methylcitrate cycle (module M00982, complete in this genome)
Step 1: Oxaloacetate + Propanoyl-CoA <=> 2-Methylcitrate. 2-Methylcitrate + CoA <=> Propanoyl-CoA + Oxaloacetate + H2O (R00931, EC 2.3.3.5). Catalysed by 2-methylcitrate synthase: Psyr_2086.
Step 2: 2-Methylcitrate <=> 2-Methyl-trans-aconitate. 2-Methylcitrate <=> 2-Methyl-trans-aconitate + H2O (R11263, EC 4.2.1.117). Catalysed by 2-methylcitrate dehydratase (2-methyl-trans-aconitate forming): Psyr_2087.
Step 3: 2-Methyl-trans-aconitate <=> (Z)-But-2-ene-1,2,3-tricarboxylate (R11264, EC 5.3.3.-). Catalysed by 2-methylaconitate isomerase: Psyr_2088.
Step 4: (Z)-But-2-ene-1,2,3-tricarboxylate <=> (2S,3R)-3-Hydroxybutane-1,2,3-tricarboxylate. (2S,3R)-3-Hydroxybutane-1,2,3-tricarboxylate <=> (Z)-But-2-ene-1,2,3-tricarboxylate + H2O (R04425, EC 4.2.1.99). Catalysed by aconitate hydratase 2 / 2-methylisocitrate dehydratase: Psyr_1726; aconitate hydratase A / 2-methylisocitrate dehydratase: Psyr_3404.
Step 5: (2S,3R)-3-Hydroxybutane-1,2,3-tricarboxylate <=> Succinate. (2S,3R)-3-Hydroxybutane-1,2,3-tricarboxylate <=> Pyruvate + Succinate (R00409, EC 4.1.3.30). Catalysed by isocitrate/methylisocitrate lyase: Psyr_3196; methylisocitrate lyase: Psyr_2085.
Step 6: Succinate <=> Fumarate. Quinone + Succinate <=> Hydroquinone + Fumarate (R02164, EC 1.3.5.1). Catalysed by succinate dehydrogenase flavoprotein subunit: Psyr_2007; succinate dehydrogenase iron-sulfur subunit: Psyr_2008; succinate dehydrogenase cytochrome b subunit: Psyr_2005; succinate dehydrogenase membrane anchor subunit: Psyr_2006.
Step 7: Fumarate <=> (S)-Malate. (S)-Malate <=> Fumarate + H2O (R01082, EC 4.2.1.2). Catalysed by fumarate hydratase, class I: Psyr_4031; fumarate hydratase, class II: Psyr_3661.
Step 8: (S)-Malate <=> Oxaloacetate. (S)-Malate + Quinone <=> Oxaloacetate + Hydroquinone (R00361, EC 1.1.5.4). Catalysed by malate dehydrogenase (quinone): Psyr_0976, Psyr_2387.

## Entner-Doudoroff pathway, glucose-6P => glyceraldehyde-3P + pyruvate (module M00008, complete in this genome)
Step 1: beta-D-Glucose 6-phosphate <=> D-Glucono-1,5-lactone 6-phosphate. Reaction R02736 (Psyr_1120, Psyr_2988), as in step 1 of module M00004.
Step 2: D-Glucono-1,5-lactone 6-phosphate <=> 6-Phospho-D-gluconate. Reaction R02035 (Psyr_1121, Psyr_1712, Psyr_2494), as in step 2 of module M00004.
Step 3: 6-Phospho-D-gluconate <=> 2-Dehydro-3-deoxy-6-phospho-D-gluconate. 6-Phospho-D-gluconate <=> 2-Dehydro-3-deoxy-6-phospho-D-gluconate + H2O (R02036, EC 4.2.1.12). Catalysed by phosphogluconate dehydratase: Psyr_1109.
Step 4: 2-Dehydro-3-deoxy-6-phospho-D-gluconate <=> D-Glyceraldehyde 3-phosphate + Pyruvate (R05605, EC 4.1.2.14). Catalysed by 2-dehydro-3-deoxyphosphogluconate aldolase / (4S)-4-hydroxy-2-oxoglutarate aldolase: Psyr_1122.

## Assimilatory sulfate reduction, sulfate => H2S (module M00176, complete in this genome)
Step 1: Sulfate <=> Adenylyl sulfate. ATP + Sulfate <=> Diphosphate + Adenylyl sulfate (R00529, EC 2.7.7.4). Catalysed by bifunctional enzyme CysN/CysC: Psyr_4126; sulfate adenylyltransferase subunit 2: Psyr_4128.
Step 2: Adenylyl sulfate <=> 3'-Phosphoadenylyl sulfate. ATP + Adenylyl sulfate <=> ADP + 3'-Phosphoadenylyl sulfate (R00509, EC 2.7.1.25). Catalysed by bifunctional enzyme CysN/CysC: Psyr_4126.
Step 3: 3'-Phosphoadenylyl sulfate <=> Sulfite. Thioredoxin + 3'-Phosphoadenylyl sulfate <=> Thioredoxin disulfide + Sulfite + Adenosine 3',5'-bisphosphate (R02021, EC 1.8.4.8). Catalysed by phosphoadenosine phosphosulfate reductase: Psyr_2078.
Step 4: Sulfite <=> Hydrogen sulfide. Hydrogen sulfide + 3 NADP+ + 3 H2O <=> Sulfite + 3 NADPH + 3 H+ (R00858, EC 1.8.1.2). Catalysed by sulfite reductase (NADPH) flavoprotein alpha-component: Psyr_4243; sulfite reductase (NADPH) hemoprotein beta-component: Psyr_2462.

## Reductive pentose phosphate cycle (Calvin cycle) (module M00165, partly present)
Step 1: CO2 + D-Ribulose 1,5-bisphosphate <=> 3-Phospho-D-glycerate. Reaction R00024. No gene is listed for this step.
Step 2: 3-Phospho-D-glycerate <=> 3-Phospho-D-glyceroyl phosphate. ATP + 3-Phospho-D-glycerate <=> ADP + 3-Phospho-D-glyceroyl phosphate (R01512, EC 2.7.2.3). Catalysed by phosphoglycerate kinase: Psyr_4790.
Step 3: 3-Phospho-D-glyceroyl phosphate <=> D-Glyceraldehyde 3-phosphate. D-Glyceraldehyde 3-phosphate + Orthophosphate + NAD+ <=> 3-Phospho-D-glyceroyl phosphate + NADH + H+ (R01061, EC 1.2.1.12). Catalysed by glyceraldehyde 3-phosphate dehydrogenase (phosphorylating): Psyr_1108, Psyr_1897.
Step 4: D-Glyceraldehyde 3-phosphate <=> Glycerone phosphate (R01015, EC 5.3.1.1). Catalysed by triosephosphate isomerase (TIM): Psyr_4184.
Step 5: D-Glyceraldehyde 3-phosphate + Glycerone phosphate <=> D-Fructose 1,6-bisphosphate. D-Fructose 1,6-bisphosphate <=> Glycerone phosphate + D-Glyceraldehyde 3-phosphate (R01068, EC 4.1.2.13). Catalysed by fructose-bisphosphate aldolase, class II: Psyr_4787.
Step 6: D-Fructose 1,6-bisphosphate <=> D-Fructose 6-phosphate. D-Fructose 1,6-bisphosphate + H2O <=> D-Fructose 6-phosphate + Orthophosphate (R00762, EC 3.1.3.11). Catalysed by fructose-1,6-bisphosphatase I: Psyr_0370.
Step 7: D-Fructose 6-phosphate + D-Glyceraldehyde 3-phosphate <=> D-Erythrose 4-phosphate + D-Xylulose 5-phosphate. Reaction R01067 (Psyr_4792), as in step 8 of module M00004.
Step 8: D-Erythrose 4-phosphate + Glycerone phosphate <=> Sedoheptulose 1,7-bisphosphate. Sedoheptulose 1,7-bisphosphate <=> Glycerone phosphate + D-Erythrose 4-phosphate (R01829, EC 4.1.2.13). Catalysed by fructose-bisphosphate aldolase, class II: Psyr_4787.
Step 9: From the product of step 7: D-Erythrose 4-phosphate + D-Fructose 6-phosphate <=> Sedoheptulose 7-phosphate + D-Glyceraldehyde 3-phosphate. Reaction R08575 (Psyr_1914), as in step 7 of module M00004.
Step 10: From the product of step 8: Sedoheptulose 1,7-bisphosphate <=> Sedoheptulose 7-phosphate. Reaction R01845. No gene is listed for this step.
Step 11: Sedoheptulose 7-phosphate + D-Glyceraldehyde 3-phosphate <=> D-Ribose 5-phosphate + D-Xylulose 5-phosphate. Reaction R01641 (Psyr_4792), as in step 6 of module M00004.
Step 12: D-Ribose 5-phosphate <=> D-Ribulose 5-phosphate. Reaction R01056 (Psyr_4847, Psyr_2572), as in step 5 of module M00004.
Step 13: From the product of step 11: D-Xylulose 5-phosphate <=> D-Ribulose 5-phosphate. Reaction R01529 (Psyr_4611), as in step 4 of module M00004.
Step 14: D-Ribulose 5-phosphate <=> D-Ribulose 1,5-bisphosphate. Reaction R01523. No gene is listed for this step.

## Reductive citrate cycle (Arnon-Buchanan cycle) (module M00173, partly present)
Step 1: Acetyl-CoA <=> Pyruvate. Reaction R01196 or R10866. No gene is listed for this step.
Step 2: Pyruvate <=> Phosphoenolpyruvate. ATP + Pyruvate + H2O <=> AMP + Phosphoenolpyruvate + Orthophosphate (R00199, EC 2.7.9.2). Catalysed by pyruvate, water dikinase: Psyr_2090.
Step 3: Phosphoenolpyruvate <=> Oxaloacetate. Orthophosphate + Oxaloacetate <=> H2O + Phosphoenolpyruvate + CO2 (R00345, EC 4.1.1.31). Catalysed by phosphoenolpyruvate carboxylase: Psyr_1318.
  Alternative to steps 2-3: Pyruvate <=> Oxaloacetate. ATP + Pyruvate + HCO3- <=> ADP + Orthophosphate + Oxaloacetate (R00344, EC 6.4.1.1). Catalysed by pyruvate carboxylase subunit A: Psyr_5061; pyruvate carboxylase subunit B: Psyr_5060.
Step 4: Oxaloacetate <=> (S)-Malate. Reaction R00342. No gene is listed for this step.
Step 5: (S)-Malate <=> Fumarate. Reaction R01082 (Psyr_4031, Psyr_3661), as in step 7 of module M00982.
Step 6: Fumarate <=> Succinate. Reaction R02164 (Psyr_2007, Psyr_2008, Psyr_2005, Psyr_2006), as in step 6 of module M00982.
Step 7: Succinate <=> Succinyl-CoA. ATP + Succinate + CoA <=> ADP + Orthophosphate + Succinyl-CoA (R00405, EC 6.2.1.5). Catalysed by succinyl-CoA synthetase alpha subunit: Psyr_2013; succinyl-CoA synthetase beta subunit: Psyr_2012.
Step 8: Succinyl-CoA <=> 2-Oxoglutarate. Reaction R01197. No gene is listed for this step.
Step 9: 2-Oxoglutarate <=> Isocitrate. Isocitrate + NADP+ <=> 2-Oxoglutarate + CO2 + NADPH + H+ (R00267, EC 1.1.1.42). Catalysed by isocitrate dehydrogenase: Psyr_3186.
Step 10: Isocitrate <=> cis-Aconitate. Isocitrate <=> cis-Aconitate + H2O (R01900, EC 4.2.1.3). Catalysed by aconitate hydratase: Psyr_3404; aconitate hydratase 2 / 2-methylisocitrate dehydratase: Psyr_1726.
Step 11: cis-Aconitate <=> Citrate. Citrate <=> cis-Aconitate + H2O (R01325, EC 4.2.1.3). Catalysed by aconitate hydratase: Psyr_3404; aconitate hydratase 2 / 2-methylisocitrate dehydratase: Psyr_1726.
Step 12: Citrate <=> (3S)-Citryl-CoA. Reaction R01322. No gene is listed for this step.
Step 13: (3S)-Citryl-CoA <=> Oxaloacetate + Acetyl-CoA. Reaction R00354. No gene is listed for this step.

## Lysine degradation, bacteria, L-lysine => D-lysine => succinate (module M00960, partly present)
Step 1: L-Lysine <=> D-Lysine. Reaction R00460. No gene is listed for this step.
Step 2: D-Lysine <=> 6-Amino-2-oxohexanoate. Reaction R13034. No gene is listed for this step.
Step 3: 6-Amino-2-oxohexanoate => Delta1-Piperideine-2-carboxylate. 6-Amino-2-oxohexanoate <=> Delta1-Piperideine-2-carboxylate + H2O (R04175). Non-enzymatic.
Step 4: Delta1-Piperideine-2-carboxylate <=> L-Pipecolate. L-Pipecolate + NADP+ <=> Delta1-Piperideine-2-carboxylate + NADPH + H+ (R02203, EC 1.5.1.21). Catalysed by delta1-piperideine-2-carboxylate reductase: Psyr_2143.
Step 5: L-Pipecolate <=> (S)-2,3,4,5-Tetrahydropyridine-2-carboxylate. (S)-2,3,4,5-Tetrahydropyridine-2-carboxylate <=> L-Pipecolate (R08414). Catalysed by L-pipecolate oxidase: Psyr_3513.
Step 6: (S)-2,3,4,5-Tetrahydropyridine-2-carboxylate => L-2-Aminoadipate 6-semialdehyde. Reaction R02317. No gene is listed for this step.
Step 7: L-2-Aminoadipate 6-semialdehyde <=> L-2-Aminoadipate (R13037). Catalysed by L-aminoadipate-semialdehyde dehydrogenase: Psyr_3514.
Step 8: L-2-Aminoadipate <=> 2-Oxoadipate. L-2-Aminoadipate + 2-Oxoglutarate <=> 2-Oxoadipate + L-Glutamate (R01939, EC 2.6.1.39). Catalysed by 2-aminoadipate transaminase: Psyr_3515.
Step 9: 2-Oxoadipate <=> (R)-2-Hydroxyglutarate. 2-Oxoadipate + Oxygen <=> (R)-2-Hydroxyglutarate + CO2 (R13011, EC 1.13.11.93). Catalysed by 2-oxoadipate dioxygenase/decarboxylase: Psyr_3516.
Step 10: (R)-2-Hydroxyglutarate <=> 2-Oxoglutarate (R13036, EC 1.1.-.-). Catalysed by (R)-2-hydroxyglutarate dehydrogenase: Psyr_2533.
Step 11: 2-Oxoglutarate <=> Succinate. Reaction R12216. No gene is listed for this step.

## Ectoine biosynthesis, aspartate => ectoine (module M00033, partly present)
Step 1: L-Aspartate <=> 4-Phospho-L-aspartate. ATP + L-Aspartate <=> ADP + 4-Phospho-L-aspartate (R00480, EC 2.7.2.4). Catalysed by aspartate kinase: Psyr_3555.
Step 2: 4-Phospho-L-aspartate <=> L-Aspartate 4-semialdehyde. L-Aspartate 4-semialdehyde + Orthophosphate + NADP+ <=> 4-Phospho-L-aspartate + NADPH + H+ (R02291, EC 1.2.1.11). Catalysed by aspartate-semialdehyde dehydrogenase: Psyr_1986.
Step 3: L-Aspartate 4-semialdehyde <=> L-2,4-Diaminobutanoate. L-Glutamate + L-Aspartate 4-semialdehyde <=> 2-Oxoglutarate + L-2,4-Diaminobutanoate (R06977, EC 2.6.1.76). Catalysed by diaminobutyrate-2-oxoglutarate transaminase: Psyr_1925, Psyr_1946, Psyr_2583, Psyr_2619.
Step 4: L-2,4-Diaminobutanoate <=> N(gamma)-Acetyldiaminobutyrate. Reaction R06978. No gene is listed for this step.
Step 5: N(gamma)-Acetyldiaminobutyrate <=> Ectoine. N(gamma)-Acetyldiaminobutyrate <=> H2O + Ectoine (R06979, EC 4.2.1.108). Catalysed by L-ectoine synthase: Psyr_0334.

## Assimilatory nitrate reduction, nitrate => ammonia (module M00531, partly present)
Step 1: Nitrate <=> Nitrite. Nitrite + Acceptor + H2O <=> Nitrate + Reduced acceptor (R00798, EC 1.7.99.-). Catalysed by assimilatory nitrate reductase catalytic subunit: Psyr_2099.
Step 2: Nitrite <=> Ammonia. Ammonia + 3 NAD+ + 2 H2O <=> Nitrite + 3 NADH + 3 H+ (R00787, EC 1.7.1.15). Catalysed by nitrite reductase (NADH) large subunit: Psyr_2100, Psyr_3099; nitrite reductase (NADH) small subunit: Psyr_3100.

## Further reactions
  Acetyl-CoA <=> Malonyl-CoA. ATP + Acetyl-CoA + HCO3- <=> ADP + Orthophosphate + Malonyl-CoA (R00742, EC 6.4.1.2). Catalysed by acetyl-CoA carboxylase, biotin carboxylase subunit: Psyr_4401; acetyl-CoA carboxylase carboxyl transferase subunit alpha: Psyr_1359; acetyl-CoA carboxylase carboxyl transferase subunit beta: Psyr_1664; acetyl-CoA carboxylase biotin carboxyl carrier protein: Psyr_4400; acetyl-CoA/propionyl-CoA/long-chain acyl-CoA carboxylase, biotin carboxylase, biotin carboxyl carrier protein: Psyr_0500.
  3-Hydroxypropionyl-CoA <=> Propenoyl-CoA. 3-Hydroxypropionyl-CoA <=> Propenoyl-CoA + H2O (R03045, EC 4.2.1.17). Catalysed by enoyl-CoA hydratase: Psyr_3030; 3-hydroxyacyl-CoA dehydrogenase / enoyl-CoA hydratase / 3-hydroxybutyryl-CoA epimerase / enoyl-CoA isomerase: Psyr_3290.
  Propenoyl-CoA <=> Propanoyl-CoA. Propanoyl-CoA + NADP+ <=> Propenoyl-CoA + NADPH + H+ (R00919, EC 1.3.1.-). Catalysed by acrylyl-CoA reductase (NADPH): Psyr_2753.
  Propanoyl-CoA <=> (S)-Methylmalonyl-CoA. ATP + Propanoyl-CoA + HCO3- <=> ADP + Orthophosphate + (S)-Methylmalonyl-CoA (R01859, EC 6.4.1.3). Catalysed by acetyl-CoA/propionyl-CoA/long-chain acyl-CoA carboxylase, biotin carboxylase, biotin carboxyl carrier protein: Psyr_0500.
  4-Hydroxy-2-oxopentanoate <=> Pyruvate + Acetaldehyde. Acetaldehyde + Pyruvate <=> 4-Hydroxy-2-oxopentanoate (R00750, EC 4.1.3.39). Catalysed by 4-hydroxy 2-oxovalerate aldolase: Psyr_3072.
  (R)-3-Hydroxybutanoyl-CoA <=> Crotonoyl-CoA. (R)-3-Hydroxybutanoyl-CoA <=> Crotonoyl-CoA + H2O (R03027, EC 4.2.1.55). Catalysed by 3-hydroxybutyryl-CoA dehydratase: Psyr_3838.
  Oxaloacetate + Acetyl-CoA <=> Citrate. Citrate + CoA <=> Acetyl-CoA + H2O + Oxaloacetate (R00351, EC 2.3.3.1, 2.3.3.5). Catalysed by citrate synthase: Psyr_2004; 2-methylcitrate synthase: Psyr_2086.
  Isocitrate <=> Oxalosuccinate. Isocitrate + NADP+ <=> Oxalosuccinate + NADPH + H+ (R01899, EC 1.1.1.42). Catalysed by isocitrate dehydrogenase: Psyr_3186.
  Oxalosuccinate <=> 2-Oxoglutarate. Oxalosuccinate <=> 2-Oxoglutarate + CO2 (R00268, EC 1.1.1.42). Catalysed by isocitrate dehydrogenase: Psyr_3186.
  2-Oxoglutarate <=> L-Glutamate. L-Glutamate + NADP+ + H2O <=> 2-Oxoglutarate + Ammonia + NADPH + H+ (R00248, EC 1.4.1.13). Catalysed by glutamate synthase (NADPH) large chain: gltB (Psyr_0411); glutamate synthase (NADPH) small chain: gltD (Psyr_0412).
  Glycine <=> L-Serine. 5,10-Methylenetetrahydrofolate + Glycine + H2O <=> Tetrahydrofolate + L-Serine (R00945, EC 2.1.2.1). Catalysed by glycine hydroxymethyltransferase: Psyr_4270, Psyr_4712.
  Hydroxypyruvate <=> D-Glycerate. D-Glycerate + NAD+ <=> Hydroxypyruvate + NADH + H+ (R01388, EC 1.1.1.81). Catalysed by glyoxylate/hydroxypyruvate/2-ketogluconate reductase: Psyr_1043; glyoxylate/hydroxypyruvate reductase: Psyr_0147.
  D-Glycerate <=> 2-Phospho-D-glycerate. D-Glycerate + ATP <=> 2-Phospho-D-glycerate + ADP (R08572, EC 2.7.1.165). Catalysed by glycerate 2-kinase: Psyr_3115.
  2-Phospho-D-glycerate <=> Phosphoenolpyruvate. 2-Phospho-D-glycerate <=> Phosphoenolpyruvate + H2O (R00658, EC 4.2.1.11). Catalysed by enolase 1/2/3: Psyr_1363, Psyr_1482.
  p-Tolualdehyde <=> Toluate. p-Tolualdehyde + NADP+ + H2O <=> Toluate + NADPH + H+ (R05289, EC 1.2.1.28). Catalysed by benzaldehyde dehydrogenase (NAD): Psyr_2734.
  2-Methylbenzaldehyde <=> o-Toluate. 2-Methylbenzaldehyde + NADP+ + H2O <=> o-Toluate + NADPH + H+ (R05663, EC 1.2.1.28). Catalysed by benzaldehyde dehydrogenase (NAD): Psyr_2734.
  3-Methylbenzaldehyde <=> m-Methylbenzoate. 3-Methylbenzaldehyde + NADP+ + H2O <=> m-Methylbenzoate + NADPH + H+ (R05664, EC 1.2.1.28). Catalysed by benzaldehyde dehydrogenase (NAD): Psyr_2734.
  5-Carboxy-2-pentenoyl-CoA <=> (3S)-3-Hydroxyadipyl-CoA. 5-Carboxy-2-pentenoyl-CoA + H2O <=> (3S)-3-Hydroxyadipyl-CoA (R06942, EC 4.2.1.17). Catalysed by enoyl-CoA hydratase: Psyr_3030; 3-hydroxyacyl-CoA dehydrogenase / enoyl-CoA hydratase / 3-hydroxybutyryl-CoA epimerase / enoyl-CoA isomerase: Psyr_3290.
  (3S)-3-Hydroxyadipyl-CoA <=> 3-Oxoadipyl-CoA. (3S)-3-Hydroxyadipyl-CoA + NAD+ <=> 3-Oxoadipyl-CoA + NADH + H+ (R06941, EC 1.1.1.35). Catalysed by 3-hydroxyacyl-CoA dehydrogenase / enoyl-CoA hydratase / 3-hydroxybutyryl-CoA epimerase / enoyl-CoA isomerase: Psyr_3290.
  3-Oxoadipyl-CoA <=> Succinyl-CoA. Succinyl-CoA + Acetyl-CoA <=> CoA + 3-Oxoadipyl-CoA (R00829, EC 2.3.1.16, 2.3.1.174). Catalysed by acetyl-CoA acyltransferase: Psyr_3289; 3-oxoadipyl-CoA thiolase: Psyr_4011.
  Acetyl phosphate <=> Acetyl-CoA. Acetyl-CoA + Orthophosphate <=> CoA + Acetyl phosphate (R00230, EC 2.3.1.8). Catalysed by phosphate acetyltransferase: Psyr_1007.
  Acetate <=> Acetyl-CoA. ATP + Acetate + CoA <=> AMP + Diphosphate + Acetyl-CoA (R00235, EC 6.2.1.1). Catalysed by acetyl-CoA synthetase: Psyr_3572.
  10-Formyltetrahydrofolate <=> 5,10-Methenyltetrahydrofolate. 5,10-Methenyltetrahydrofolate + H2O <=> 10-Formyltetrahydrofolate + H+ (R01655, EC 3.5.4.9). Catalysed by methylenetetrahydrofolate dehydrogenase (NADP+) / methenyltetrahydrofolate cyclohydrolase: Psyr_1743, Psyr_2225.
  5,10-Methenyltetrahydrofolate <=> 5,10-Methylenetetrahydrofolate. 5,10-Methylenetetrahydrofolate + NADP+ <=> 5,10-Methenyltetrahydrofolate + NADPH (R01220, EC 1.5.1.5). Catalysed by methylenetetrahydrofolate dehydrogenase (NADP+) / methenyltetrahydrofolate cyclohydrolase: Psyr_1743, Psyr_2225.
  5,10-Methylenetetrahydrofolate <=> 5-Methyltetrahydrofolate. 5-Methyltetrahydrofolate + NAD+ <=> 5,10-Methylenetetrahydrofolate + NADH + H+ (R07168, EC 1.5.1.54). Catalysed by methylenetetrahydrofolate reductase (NADH): Psyr_0459.
  D-Galactonate <=> 2-Dehydro-3-deoxy-D-galactonate. D-Galactonate <=> 2-Dehydro-3-deoxy-D-galactonate + H2O (R03033, EC 4.2.1.6). Catalysed by galactonate dehydratase: Psyr_1989.
  2-Dehydro-3-deoxy-D-gluconate <=> 2-Dehydro-3-deoxy-6-phospho-D-gluconate. ATP + 2-Dehydro-3-deoxy-D-gluconate <=> ADP + 2-Dehydro-3-deoxy-6-phospho-D-gluconate (R01541, EC 2.7.1.45). Catalysed by 2-dehydro-3-deoxygluconokinase: Psyr_2510.
  3-Oxopropanoate <=> Acetyl-CoA. 3-Oxopropanoate + CoA + NAD+ <=> Acetyl-CoA + CO2 + NADH + H+ (R00705, EC 1.2.1.18, 1.2.1.27). Catalysed by malonate-semialdehyde dehydrogenase (acetylating) / methylmalonate-semialdehyde dehydrogenase: Psyr_0679, Psyr_0689, Psyr_3271.
  3-Oxopropanoate <=> Acetyl-CoA. 3-Oxopropanoate + CoA + NADP+ <=> Acetyl-CoA + CO2 + NADPH + H+ (R00706, EC 1.2.1.18). Catalysed by malonate-semialdehyde dehydrogenase (acetylating) / methylmalonate-semialdehyde dehydrogenase: Psyr_0679, Psyr_0689, Psyr_3271.
  Oxaloacetate <=> Phosphoenolpyruvate. ATP + Oxaloacetate <=> ADP + Phosphoenolpyruvate + CO2 (R00341, EC 4.1.1.49). Catalysed by phosphoenolpyruvate carboxykinase (ATP): Psyr_0168.
  (S)-Malate <=> Pyruvate + CO2. (S)-Malate + NADP+ <=> Pyruvate + CO2 + NADPH + H+ (R00216, EC 1.1.1.40). Catalysed by malate dehydrogenase (oxaloacetate-decarboxylating)(NADP+): Psyr_0401.
  2-Oxo-2,3-dihydrofuran-5-acetate <=> 3-Oxoadipate. 2-Oxo-2,3-dihydrofuran-5-acetate + H2O <=> 3-Oxoadipate (R02991, EC 3.1.1.24). Catalysed by 3-oxoadipate enol-lactonase: Psyr_0031, Psyr_3005.
  3-(Methylthio)propanoyl-CoA <=> 3-(Methylthio)acryloyl-CoA. 3-(Methylthio)propanoyl-CoA + Acceptor <=> 3-(Methylthio)acryloyl-CoA + Reduced acceptor (R11130, EC 1.3.99.41). Catalysed by 3-(methylsulfanyl)propanoyl-CoA dehydrogenase: Psyr_4677, Psyr_4681.
  Benzaldehyde <=> Benzoate. Benzaldehyde + NAD+ + H2O <=> Benzoate + NADH + H+ (R01419, EC 1.2.1.28). Catalysed by benzaldehyde dehydrogenase (NAD): Psyr_2734.
  Acetaldehyde <=> Acetate. Acetaldehyde + NAD+ + H2O <=> Acetate + NADH + H+ (R00710, EC 1.2.1.3). Catalysed by aldehyde dehydrogenase (NAD+): Psyr_3402, Psyr_3524.
  Acetaldehyde <=> Acetate. Acetaldehyde + NADP+ + H2O <=> Acetate + NADPH + H+ (R00711, EC 1.2.1.-). Catalysed by aldehyde dehydrogenase: Psyr_0629.
  Glycolate <=> Glyoxylate. Glycolate + NADP+ <=> Glyoxylate + NADPH + H+ (R00465, EC 1.1.1.79). Catalysed by glyoxylate/hydroxypyruvate/2-ketogluconate reductase: Psyr_1043; glyoxylate/hydroxypyruvate reductase: Psyr_0147.
  Glycolate <=> Glyoxylate. Glycolate + Oxygen <=> Glyoxylate + Hydrogen peroxide (R00475, EC 1.1.3.15). Catalysed by glycolate dehydrogenase FAD-linked subunit: Psyr_3331; glycolate dehydrogenase FAD-binding subunit: Psyr_3332; glycolate dehydrogenase iron-sulfur subunit: Psyr_3333.
  Glycolate <=> Glyoxylate. Glycolate + Acceptor <=> Glyoxylate + Reduced acceptor (R00476, EC 1.1.99.14). Catalysed by glycolate dehydrogenase FAD-linked subunit: Psyr_3331; glycolate dehydrogenase FAD-binding subunit: Psyr_3332; glycolate dehydrogenase iron-sulfur subunit: Psyr_3333.
  Succinate <=> Succinyl-CoA. Succinyl-CoA + Acetate <=> Acetyl-CoA + Succinate (R10343, EC 2.8.3.18). Catalysed by succinyl-CoA:acetate CoA-transferase: Psyr_5019.
  Fumarate + Acetoacetate <=> 4-Fumarylacetoacetate. Acetoacetate + Fumarate <=> 4-Fumarylacetoacetate + H2O (R01364, EC 3.7.1.2). Catalysed by fumarylacetoacetase: Psyr_3325.
  (S)-Malate <=> Glyoxylate. (S)-Malate + CoA <=> Acetyl-CoA + H2O + Glyoxylate (R00472, EC 2.3.3.9). Catalysed by malate synthase: Psyr_4700.
  Pyruvate <=> Phosphoenolpyruvate. ATP + Pyruvate <=> ADP + Phosphoenolpyruvate (R00200, EC 2.7.1.40). Catalysed by pyruvate kinase: Psyr_4029.
  Pyruvate <=> Acetyl-CoA. Pyruvate + CoA + NAD+ <=> Acetyl-CoA + CO2 + NADH + H+ (R00209, EC 1.2.1.104). Catalysed by pyruvate dehydrogenase E1 component: Psyr_0518, Psyr_1625; dihydrolipoyl dehydrogenase: Psyr_2011; pyruvate dehydrogenase E2 component (dihydrolipoyllysine-residue acetyltransferase): Psyr_0517.
  Succinate semialdehyde <=> Succinate. Succinate semialdehyde + NAD+ + H2O <=> Succinate + NADH + H+ (R00713, EC 1.2.1.16, 1.2.1.24). Catalysed by succinate-semialdehyde dehydrogenase / glutarate-semialdehyde dehydrogenase: gabD, Psyr_0149, Psyr_2413; succinate-semialdehyde dehydrogenase: Psyr_2394.
  Succinate semialdehyde <=> Succinate. Succinate semialdehyde + NADP+ + H2O <=> Succinate + NADPH + H+ (R00714, EC 1.2.1.16, 1.2.1.79). Catalysed by succinate-semialdehyde dehydrogenase / glutarate-semialdehyde dehydrogenase: gabD, Psyr_0149, Psyr_2413; succinate-semialdehyde dehydrogenase: Psyr_2394.
  L-Glutamate <=> L-Glutamine. 2 L-Glutamate + NADP+ <=> L-Glutamine + 2-Oxoglutarate + NADPH + H+ (R00114, EC 1.4.1.13). Catalysed by glutamate synthase (NADPH) large chain: gltB; glutamate synthase (NADPH) small chain: gltD.
  L-Glutamate <=> 2-Oxoglutarate. L-Glutamate + NAD+ + H2O <=> 2-Oxoglutarate + Ammonia + NADH + H+ (R00243, EC 1.4.1.2). Catalysed by glutamate dehydrogenase: Psyr_1724.
  2-Oxoglutarate <=> Succinyl-CoA. 2-Oxoglutarate + CoA + NAD+ <=> Succinyl-CoA + CO2 + NADH + H+ (R08549, EC 1.2.1.105). Catalysed by 2-oxoglutarate dehydrogenase E1 component: Psyr_2009; dihydrolipoyl dehydrogenase: Psyr_2011; 2-oxoglutarate dehydrogenase E2 component (dihydrolipoamide succinyltransferase): Psyr_2010.
  4-Aminobutanoate <=> Succinate semialdehyde. 4-Aminobutanoate + 2-Oxoglutarate <=> Succinate semialdehyde + L-Glutamate (R01648, EC 2.6.1.19). Catalysed by 4-aminobutyrate aminotransferase / (S)-3-amino-2-methylpropionate transaminase / 5-aminovalerate transaminase: Psyr_0146; 5-aminovalerate/4-aminobutyrate aminotransferase: Psyr_0090.
  L-Glutamate <=> L-Glutamyl-tRNA(Glu). tRNA(Glu) + L-Glutamate + ATP <=> L-Glutamyl-tRNA(Glu) + Diphosphate + AMP (R05578, EC 6.1.1.17). Catalysed by glutamyl-tRNA synthetase: Psyr_1977.
  L-Glutamyl-tRNA(Glu) <=> (S)-4-Amino-5-oxopentanoate. L-Glutamyl-tRNA(Glu) + NADPH + H+ <=> (S)-4-Amino-5-oxopentanoate + tRNA(Glu) + NADP+ (R04109, EC 1.2.1.70). Catalysed by glutamyl-tRNA reductase: Psyr_0948.
  (S)-4-Amino-5-oxopentanoate <=> 5-Aminolevulinate. 5-Aminolevulinate <=> (S)-4-Amino-5-oxopentanoate (R02272, EC 5.4.3.8). Catalysed by glutamate-1-semialdehyde 2,1-aminomutase: Psyr_4342.
